Histidine metabolism in Limosilactobacillus mucosae
Subsystem of Lactobacillus mucosae strain KHPX11 (Tjmoutinho/Lactobacillus), a genome-scale metabolic model of Limosilactobacillus mucosae. It holds 14 reactions and 11 genes.
The model file names no subsystems; reactions are grouped by the subsystem or pathway that their identifiers have in BiGG, VMH, KEGG or MetaCyc, so a group may be only a fragment of its pathway.

1. 5-Amino-2-oxopentanoate:2-oxoglutarate aminotransferase, EC 2.6.1.9
   2-Oxoglutarate + L-histidinol-phosphate ⇌ L-Glutamate + imidazole acetol-phosphate  (cytosol)
   Genes: 97478_._21_._peg_._677

2. N-Formimino-L-glutamate formiminohydrolase, EC 3.5.3.8
   L-Glutamate + Formamide → H2O + N-Formimino-L-glutamate  (cytosol)
   Genes: 97478_._21_._peg_._1498

3. 5-Formiminotetrahydrofolate:L-glutamate N-formiminotransferase, EC 2.1.2.5
   L-Glutamate + 5-Formiminotetrahydrofolate ⇌ Tetrahydrofolate + N-Formimino-L-glutamate  (cytosol)
   Genes: 97478_._21_._peg_._547

4. L-Histidinol-phosphate phosphohydrolase, EC 3.1.3.15
   H2O + L-histidinol-phosphate → Phosphate + L-Histidinol  (cytosol)
   Genes: 97478_._21_._peg_._667

5. L-Histidinol:NAD+ oxidoreductase, EC 1.1.1.23
   NAD + L-Histidinol ⇌ NADH + H+ + L-Histidinal  (cytosol)
   Genes: 97478_._21_._peg_._670 or 97478_._21_._peg_._670

6. L-Histidinal:NAD+ oxidoreductase, EC 1.1.1.23
   H2O + NAD + L-Histidinal → NADH + 2 H+ + L-Histidine  (cytosol)
   Genes: 97478_._21_._peg_._670 or 97478_._21_._peg_._670

7. beta-Alanyl-N(pai)-methyl-L-histidine hydrolase, EC 3.4.13.20, 3.4.13.5
   H2O + Anserine ⇌ beta-Alanine + 1-Methylhistidine  (cytosol)
   Genes: 97478_._21_._peg_._203

8. N-Formyl-L-aspartate amidohydrolase, EC 3.5.1.15, 3.5.1.8
   H2O + N-Formyl-L-aspartate ⇌ L-Aspartate + Formate  (cytosol)
   Genes: 97478_._21_._peg_._276

9. 1-(5-phospho-D-ribosyl)-ATP:diphosphate phospho-alpha-D-ribosyl-transferase, EC 2.4.2.17
   ATP + PRPP → PPi + H+ + Phosphoribosyl-ATP  (cytosol)

10. Phosphoribosyl-ATP pyrophosphohydrolase, EC 3.6.1.31
   H2O + Phosphoribosyl-ATP → PPi + 2 H+ + Phosphoribosyl-AMP  (cytosol)
   Genes: 97478_._21_._peg_._676

11. 1-(5-phospho-D-ribosyl)-AMP 1,6-hydrolase, EC 3.5.4.19
   H2O + Phosphoribosyl-AMP ⇌ phosphoribosylformiminoaicar-phosphate  (cytosol)
   Genes: 97478_._21_._peg_._676

12. N-(5'-Phospho-D-ribosylformimino)-5-amino-1- (5''-phospho-D-ribosyl)-4-imidazolecarboxamide ketol-isomerase, EC 5.3.1.16
   H+ + phosphoribosylformiminoaicar-phosphate ⇌ phosphoribulosylformimino-AICAR-phosphate  (cytosol)
   Genes: 97478_._21_._peg_._673

13. Imidazole-glycerol-3-phosphate synthase, EC 2.4.2.-, 4.1.3.-, 4.3.2.10
   L-Glutamine + phosphoribulosylformimino-AICAR-phosphate → L-Glutamate + 2 H+ + D-erythro-imidazol-glycerol-phosphate + AICAR  (cytosol)
   Genes: 97478_._21_._peg_._674

14. D-erythro-1-(Imidazol-4-yl)glycerol 3-phosphate hydro-lyase, EC 4.2.1.19
   D-erythro-imidazol-glycerol-phosphate → H2O + imidazole acetol-phosphate  (cytosol)
   Genes: 97478_._21_._peg_._671